AGORA2 Streptococcus agalactiae MRI Z1 199: Tetrahydrobiopterin metabolism
Organism: Streptococcus agalactiae MRI Z1 199
4 reactions and 4 genes.

1. GTP Cyclohydrolase I (GTPCI), EC 3.5.4.16
   GTP + H2O → 7,8-dihydroneopterin 3-triphosphate(4-) + Formate + H+  (cytosol)
   Genes: 1154836.3.1224_1.peg

2. Tetrahydrobiopterin-4A-Carbinolamine Dehydratase (THBPT4ACAMDASE)
   4a-hydroxytetrahydrobiopterin → 6,7-dihydrobiopterin + H2O  (cytosol)
   Genes: WP_000403403.1

3. 6, 7-Dihydropteridine Reductase (DHPR), EC 1.5.1.34
   6,7-dihydrobiopterin + H+ + NADH → NAD+ + 5,6,7,8-tetrahydrobiopterin  (cytosol)
   Genes: SAG0112_RS110705 or SAG0112_RS118605

4. NADPH:6, 7-Dihydropteridine Oxidoreductase Ec:1.5.1.34 (r0398)
   6,7-dihydrobiopterin + H+ + NADPH → NADP+ + 5,6,7,8-tetrahydrobiopterin  (cytosol)
   Genes: SAG0112_RS118605 or SAG0112_RS110705

Genes: SAG0112_RS110705, SAG0112_RS118605, 1154836.3.1224_1.peg, WP_000403403.1